EMBL GEMs Neisseria mucosa C102: Histidine metabolism
Organism: Neisseria mucosa C102
10 reactions and 12 genes.
The model file names no subsystems; reactions are grouped by the subsystem or pathway that their identifiers have in BiGG, VMH, KEGG or MetaCyc, so a group may be only a fragment of its pathway.

- ATP + Alpha-D-Ribose 5-phosphate ⇌ AMP + H+ + 5-Phospho-alpha-D-ribose 1-diphosphate in the cytosol. Phosphoribosylpyrophosphate synthetase (EC 2.7.6.1), encoded by WP_003746461.1.
- ATP + 5-Phospho-alpha-D-ribose 1-diphosphate → Diphosphate + 1-(5-Phosphoribosyl)-ATP in the cytosol. ATP phosphoribosyltransferase (EC 2.4.2.17), encoded by WP_003748485.1.
- H2O + 1-(5-Phosphoribosyl)-ATP → H+ + Diphosphate + 1-(5-Phosphoribosyl)-AMP in the cytosol. Phosphoribosyl-ATP pyrophosphatase (EC 3.6.1.31), encoded by WP_003679440.1.
- H2O + 1-(5-Phosphoribosyl)-AMP → 1-(5-Phosphoribosyl)-5-[(5-phosphoribosylamino)methylideneamino]imidazole-4-carboxamide in the cytosol. Phosphoribosyl-AMP cyclohydrolase (EC 3.5.4.19), encoded by WP_003748650.1.
- 1-(5-Phosphoribosyl)-5-[(5-phosphoribosylamino)methylideneamino]imidazole-4-carboxamide ⇌ 5-[(5-phospho-1-deoxyribulos-1-ylamino)methylideneamino]-1-(5-phosphoribosyl)imidazole-4-carboxamide in the cytosol. 1-(5-phosphoribosyl)-5-[(5-phosphoribosylamino)methylideneamino)imidazole-4-carboxamide isomerase (EC 5.3.1.16), encoded by WP_003748656.1.
- L-Glutamine + 5-[(5-phospho-1-deoxyribulos-1-ylamino)methylideneamino]-1-(5-phosphoribosyl)imidazole-4-carboxamide → 5-Amino-1-(5-Phospho-D-ribosyl)imidazole-4-carboxamide + D-erythro-1-(Imidazol-4-yl)glycerol 3-phosphate + L-Glutamate + H+ in the cytosol. Imidazole-glycerol-3-phosphate synthase (EC 4.1.3.-), encoded by WP_003748652.1 and WP_003748657.1.
- D-erythro-1-(Imidazol-4-yl)glycerol 3-phosphate → H2O + 3-(Imidazol-4-yl)-2-oxopropyl phosphate in the cytosol. Imidazoleglycerol-phosphate dehydratase (EC 4.2.1.19), encoded by WP_003748659.1.
- L-Glutamate + 3-(Imidazol-4-yl)-2-oxopropyl phosphate → 2-Oxoglutarate + L-Histidinol phosphate in the cytosol. Histidinol-phosphate transaminase (EC 2.6.1.9), encoded by WP_003748661.1.
- H2O + L-Histidinol phosphate → L-Histidinol + Phosphate in the cytosol. Histidinol-phosphatase (EC 3.1.3.15), encoded by WP_003748211.1 or WP_003749152.1.
- H2O + L-Histidinol + 2 NAD+ → 3 H+ + L-Histidine + 2 NADH in the cytosol. Histidinol dehydrogenase (EC 1.1.1.23), encoded by WP_003748491.1.